Threonine and Lysine Metabolism in Escherichia coli str. K-12 substr. MG1655
Subsystem of ijo1366_netrxn_irreversible (dmccloskey/SBaaS), a genome-scale metabolic model of Escherichia coli str. K-12 substr. MG1655. It holds 19 reactions and 12 genes.

- L-Threonine → Acetaldehyde + Glycine in the cytoplasm. Threonine aldolase, encoded by glyA [b2551] or ltaE [b0870].
- H+ + L-2-Amino-3-oxobutanoate → CO2 + Aminoacetone in the cytoplasm. L-2-amino-3-oxobutanoate decarboxylation (spontaneous) (EC 1.1.1.381), spontaneous (no gene).
- H+ + NADH + Aminoacetone → NAD+ + 1-Aminopropan-2-ol in the cytoplasm. aminopropanol dehydrogenase reversible (EC 1.1.1.75, 2.3.1.37), encoded by gldA [b3945].
- NAD+ + 1-Aminopropan-2-ol → H+ + Aminoacetone + NADH in the cytoplasm. APPLDHr_reverse, encoded by gldA [b3945].
- L-Aspartate 4-semialdehyde + Phosphate + NADP+ → H+ + 4-Phospho-L-aspartate + NADPH in the cytoplasm. aspartate-semialdehyde dehydrogenase (EC 1.2.1.11), encoded by asd [b3433].
- H+ + 4-Phospho-L-aspartate + NADPH → L-Aspartate 4-semialdehyde + Phosphate + NADP+ in the cytoplasm. ASAD_reverse, encoded by asd [b3433].
- H+ + NADPH + L-Aspartate 4-semialdehyde → L-Homoserine + NADP+ in the cytoplasm. HSDy_reverse, encoded by metL [b3940] or thrA [b0002].
- L-Homoserine + NADP+ → L-Aspartate 4-semialdehyde + H+ + NADPH in the cytoplasm. homoserine dehydrogenase (NADPH) (EC 1.1.1.3), encoded by metL [b3940] or thrA [b0002].
- ADP + 4-Phospho-L-aspartate → ATP + L-Aspartate in the cytoplasm. ASPK_reverse, encoded by thrA [b0002] or metL [b3940] or lysC [b4024].
- L-Aspartate + ATP → ADP + 4-Phospho-L-aspartate in the cytoplasm. aspartate kinase (EC 2.7.2.4), encoded by thrA [b0002] or metL [b3940] or lysC [b4024].
- L-Allo-threonine + NADP+ → H+ + L-2-Amino-3-oxobutanoate + NADPH in the cytoplasm. L-allo-threonine dehydrogenase (EC 1.1.1.381), encoded by ydfG [b1539].
- H+ + NADPH + L-2-Amino-3-oxobutanoate → L-Allo-threonine + NADP+ in the cytoplasm. ATHRDHr_reverse, encoded by ydfG [b1539].
- L-Allo-threonine → Acetaldehyde + Glycine in the cytoplasm. L-allo-Threonine Aldolase, encoded by glyA [b2551] or ltaE [b0870].
- meso-2,6-Diaminoheptanedioate + H+ → L-Lysine + CO2 in the cytoplasm. diaminopimelate decarboxylase (EC 4.1.1.20), encoded by lysA [b2838].
- LL-2,6-Diaminoheptanedioate → meso-2,6-Diaminoheptanedioate in the cytoplasm. diaminopimelate epimerase (EC 5.1.1.7), encoded by dapF [b3809].
- meso-2,6-Diaminoheptanedioate → LL-2,6-Diaminoheptanedioate in the cytoplasm. DAPE_reverse, encoded by dapF [b3809].
- H2O + N-Succinyl-LL-2,6-diaminoheptanedioate → LL-2,6-Diaminoheptanedioate + Succinate in the cytoplasm. succinyl-diaminopimelate desuccinylase (EC 3.5.1.18), encoded by dapE [b2472].
- 2-Oxoglutarate + N-Succinyl-LL-2,6-diaminoheptanedioate → N-Succinyl-2-L-amino-6-oxoheptanedioate + L-Glutamate in the cytoplasm. succinyldiaminopimelate transaminase (EC 2.6.1.17), encoded by argD [b3359].
- N-Succinyl-2-L-amino-6-oxoheptanedioate + L-Glutamate → 2-Oxoglutarate + N-Succinyl-LL-2,6-diaminoheptanedioate in the cytoplasm. SDPTA_reverse, encoded by argD [b3359].

Genes: gldA, asd, thrA, metL, lysC, ydfG, lysA, dapF, dapE, argD, glyA, ltaE